SRR9274634.asm1 (Gibbons-Lab/2021_microbiome_course_data): Tyrosine, Tryptophan, and Phenylalanine Metabolism
Organism: an organism or community that the file does not name
21 reactions and 28 genes.
The model file names no subsystems; reactions are grouped by the subsystem or pathway that their identifiers have in BiGG, VMH, KEGG or MetaCyc, so a group may be only a fragment of its pathway.

reaction | equation | compartment | EC | gene rule | PMID
DDPA: 3-deoxy-D-arabino-heptulosonate 7-phosphate synthetase | D-Erythrose 4-phosphate + H2O + Phosphoenolpyruvate → 2-Dehydro-3-deoxy-D-arabino-heptonate 7-phosphate + Phosphate | cytosol | 2.5.1.54 | k141_97_46 | -
DHQS: 3-dehydroquinate synthase | 2-Dehydro-3-deoxy-D-arabino-heptonate 7-phosphate → 3-Dehydroquinate + Phosphate | cytosol | 4.2.3.4 | k141_137_5 or k141_186_11 | -
DHQTi: 3-dehydroquinate dehydratase, irreversible | 3-Dehydroquinate → 3-Dehydroshikimate + H2O | cytosol | 4.2.1.10 | k141_137_5 or k141_213_12 or k141_233_71 | -
SHK3Dr: Shikimate dehydrogenase | 3-Dehydroshikimate + H+ + Nicotinamide adenine dinucleotide phosphate - reduced ⇌ Nicotinamide adenine dinucleotide phosphate + Shikimate | cytosol | 1.1.1.25, 1.1.1.282 | k141_137_5 or k141_193_7 | -
SHKK: Shikimate kinase | ATP + Shikimate → ADP + H+ + Shikimate 5-phosphate | cytosol | 2.7.1.71 | k141_137_5 or k141_186_11 or k141_255_88 | -
PSCVT: 3-phosphoshikimate 1-carboxyvinyltransferase | Phosphoenolpyruvate + Shikimate 5-phosphate ⇌ 5-O-(1-Carboxyvinyl)-3-phosphoshikimate + Phosphate | cytosol | 2.5.1.19 | k141_137_5 | -
CHORS: Chorismate synthase | 5-O-(1-Carboxyvinyl)-3-phosphoshikimate → Chorismate + Phosphate | cytosol | 4.2.3.5 | k141_154_6 | -
ANS: Anthranilate synthase | Chorismate + L-Glutamine → Anthranilate + L-Glutamate + H+ + Pyruvate | cytosol | 4.1.3.27 | k141_101_37 or k141_101_38 or (k141_101_37 and k141_101_38) or (k141_101_37 and k141_101_39) | -
ANPRT: Anthranilate phosphoribosyltransferase | Anthranilate + 5-Phospho-alpha-D-ribose 1-diphosphate → Diphosphate + N-(5-Phospho-D-ribosyl)anthranilate | cytosol | 2.4.2.18 | k141_101_37 or k141_101_38 or k141_101_39 | -
PRAIi: Phosphoribosylanthranilate isomerase (irreversible) | N-(5-Phospho-D-ribosyl)anthranilate → 1-(2-Carboxyphenylamino)-1-deoxy-D-ribulose 5-phosphate | cytosol | 5.3.1.24 | k141_101_40 or k141_101_41 or k141_95_15 | -
IGPS: Indole-3-glycerol-phosphate synthase | 1-(2-Carboxyphenylamino)-1-deoxy-D-ribulose 5-phosphate + H+ → C'-(3-Indolyl)-glycerol 3-phosphate + CO2 + H2O | cytosol | 4.1.1.48 | k141_101_38 or k141_101_40 | -
TRPS1: Tryptophan synthase (indoleglycerol phosphate) | C'-(3-Indolyl)-glycerol 3-phosphate + L-Serine → Glyceraldehyde 3-phosphate + H2O + L-Tryptophan | cytosol | 4.2.1.20 | k141_101_36 or k141_101_42 or (k141_101_36 and k141_101_42) or (k141_101_42 and k141_210_7) or (k141_101_36 and k141_101_42 and k141_210_7) | -
TRPAS2: Tryptophanase (L-tryptophan) | H2O + L-Tryptophan ⇌ Indole + Ammonium + Pyruvate | cytosol | 4.1.99.1 | k141_81_37 | -
TRPS2: Tryptophan synthase (indole) | Indole + L-Serine → H2O + L-Tryptophan | cytosol | 4.2.1.122, 4.2.1.20 | k141_101_36 or k141_210_7 or (k141_101_36 and k141_101_42) | -
TRPS3: Tryptophan synthase (indoleglycerol phosphate) | C'-(3-Indolyl)-glycerol 3-phosphate → Glyceraldehyde 3-phosphate + Indole | cytosol | 4.1.2.8, 4.2.1.20 | k141_101_36 or k141_101_42 or (k141_101_36 and k141_101_42) | -
PHETA1: Phenylalanine transaminase | 2-Oxoglutarate + L-Phenylalanine ⇌ L-Glutamate + Phenylpyruvate | cytosol | 2.6.1.1, 2.6.1.5, 2.6.1.57, 2.6.1.9 | k141_187_10 or k141_190_2 or k141_272_14 or k141_81_16 or k141_85_39 or k141_91_56 or k141_97_45 or (k141_101_23 and k141_85_39) | -
TYRTA: Tyrosine transaminase | 2-Oxoglutarate + L-Tyrosine ⇌ 3-(4-Hydroxyphenyl)pyruvate + L-Glutamate | cytosol | 2.6.1.1, 2.6.1.5, 2.6.1.57, 2.6.1.9 | k141_187_10 or k141_272_14 or k141_81_16 or k141_85_39 or k141_91_56 or k141_97_45 or (k141_101_23 and k141_85_39) | -
TYRTAi: Tyrosine transaminase  irreversible | 3-(4-Hydroxyphenyl)pyruvate + L-Glutamate → 2-Oxoglutarate + L-Tyrosine | cytosol | 2.6.1.1, 2.6.1.5, 2.6.1.57, 2.6.1.9 | k141_187_10 or k141_190_2 or k141_91_56 | -
CHORM: Chorismate mutase | Chorismate → Prephenate | cytosol | 5.4.99.5 | k141_97_44 or k141_97_46 or k141_97_47 | -
PPND: Prephenate dehydrogenase | Nicotinamide adenine dinucleotide + Prephenate → 3-(4-Hydroxyphenyl)pyruvate + CO2 + Nicotinamide adenine dinucleotide - reduced | cytosol | 1.3.1.12 | k141_97_47 | -
PPNDH: Prephenate dehydratase | H+ + Prephenate → CO2 + H2O + Phenylpyruvate | cytosol | 4.2.1.51, 4.2.1.91 | k141_97_44 | -

Genes: k141_101_37, k141_101_38, k141_101_39, k141_97_44, k141_97_46, k141_97_47, k141_154_6, k141_137_5, k141_186_11, k141_213_12, k141_233_71, k141_101_40, k141_187_10, k141_190_2, k141_272_14, k141_81_16, k141_85_39, k141_91_56, k141_97_45, k141_101_23, k141_101_41, k141_95_15, k141_193_7, k141_255_88, k141_81_37, k141_101_36, k141_101_42, k141_210_7